Nucleotide excision repair - Brucella melitensis bv. 3 Ether
KEGG pathway bmee03420
Organism: Brucella melitensis bv. 3 Ether (Prokaryotes > Bacteria > Alphaproteobacteria > Brucella)
Genes are placed on KEGG's reference pathway by orthology. The organism may not use every step.
Class: Genetic Information Processing > Replication and repair

Genes:
  mfd (DK62_2854): transcription-repair coupling factor [K03723; EC 5.6.2.4]
  uvrA (DK62_316): excinuclease ABC subunit A [K03701]
  uvrB (DK62_2024): excinuclease ABC subunit B [K03702]
  uvrC (DK62_707): excinuclease ABC subunit C [K03703]
  DK62_26: hypothetical protein [K03657; EC 5.6.2.4]
  polA (DK62_1286): DNA polymerase I [K02335; EC 2.7.7.7]
  ligA (DK62_19): DNA ligase, NAD-dependent [K01972; EC 6.5.1.2]
